Monobactam biosynthesis - Pseudomonas putida NBRC 14164
KEGG pathway ppun00261
Organism: Pseudomonas putida NBRC 14164 (Prokaryotes > Bacteria > other Gammaproteobacteria > Pseudomonas)
The steps and any description are KEGG's general ones. This genome's genes are matched to them by orthology.
Class: Metabolism > Biosynthesis of other secondary metabolites

## Reactions
- L-4-Hydroxyphenylglycine + L-Arginine + L-Serine => Nocardicin G. 5 ATP + 3 L-4-Hydroxyphenylglycine + L-Arginine + L-Serine + H2O <=> 5 AMP + 5 Diphosphate + Nocardicin G + L-4-Hydroxyphenylglycyl-L-arginine (R10880). Catalysed by MbtH protein: PP4_19980.
- L-Aspartate => 4-Phospho-L-aspartate. ATP + L-Aspartate <=> ADP + 4-Phospho-L-aspartate (R00480, EC 2.7.2.4). Catalysed by aspartate kinase: lysC (PP4_13490).
- Sulfate => Adenylyl sulfate. ATP + Sulfate <=> Diphosphate + Adenylyl sulfate (R00529, EC 2.7.7.4). Catalysed by bifunctional enzyme CysN/CysC: cysNC (PP4_08160); sulfate adenylyltransferase subunit 2: cysD (PP4_08150).
- Pyruvate + L-Aspartate 4-semialdehyde => (2S,4S)-4-Hydroxy-2,3,4,5-tetrahydrodipicolinate. L-Aspartate 4-semialdehyde + Pyruvate <=> (2S,4S)-4-Hydroxy-2,3,4,5-tetrahydrodipicolinate + H2O (R10147, EC 4.3.3.7). Catalysed by 4-hydroxy-tetrahydrodipicolinate synthase: dapA (PP4_11770), dapA (PP4_12190), PP4_32170, PP4_37990.
- (2S,4S)-4-Hydroxy-2,3,4,5-tetrahydrodipicolinate => 2,3,4,5-Tetrahydrodipicolinate. 2,3,4,5-Tetrahydrodipicolinate + NAD+ + H2O <=> (2S,4S)-4-Hydroxy-2,3,4,5-tetrahydrodipicolinate + NADH + H+ (R04198, EC 1.17.1.8). Catalysed by 4-hydroxy-tetrahydrodipicolinate reductase: dapB (PP4_47060).
- (2S,4S)-4-Hydroxy-2,3,4,5-tetrahydrodipicolinate => 2,3,4,5-Tetrahydrodipicolinate. 2,3,4,5-Tetrahydrodipicolinate + NADP+ + H2O <=> (2S,4S)-4-Hydroxy-2,3,4,5-tetrahydrodipicolinate + NADPH + H+ (R04199, EC 1.17.1.8). Catalysed by 4-hydroxy-tetrahydrodipicolinate reductase: dapB.

## Other genes on the map
- asd (PP4_38430): aspartate-semialdehyde dehydrogenase [K00133; EC 1.2.1.11]
